One subsystem of AGORA2 Kocuria rhizophila DC2201, a genome-scale metabolic model of Kocuria rhizophila DC2201, version 2.01: 18 reactions and 5 genes.
Reactions are grouped by the subsystem they have in other AGORA2 strains.

- L-alanyl-L-aspartate + H2O <-> L-alanine + L-aspartate in the cytoplasm. Hydrolysis of L-alanyl-L-aspartate (EC 3.4.11.23), encoded by g.1142.peg.830 or g.1142.peg.1119 or g.1142.peg.903 or g.1142.peg.965 or g.1142.peg.874.
- L-alanyl-L-glutamine + H2O <-> L-alanine + L-glutamine in the cytoplasm. Hydrolysis of L-alanyl-L-glutamine (EC 3.4.11.23), encoded by g.1142.peg.830 or g.1142.peg.1119 or g.1142.peg.903 or g.1142.peg.874 or g.1142.peg.965.
- L-alanyl-L-glutamate + H2O <-> L-alanine + L-glutamate in the cytoplasm. Hydrolysis of L-alanyl-L-glutamate (EC 3.4.11.23), encoded by g.1142.peg.830 or g.1142.peg.1119 or g.1142.peg.903 or g.1142.peg.965 or g.1142.peg.874.
- L-alanylglycine + H2O <-> L-alanine + Glycine in the cytoplasm. Hydrolysis of L-alanylglycine (EC 3.4.11.23), encoded by g.1142.peg.1119 or g.1142.peg.830 or g.1142.peg.903 or g.1142.peg.965 or g.1142.peg.874.
- L-alanyl-L-histidine + H2O <-> L-alanine + L-histidine in the cytoplasm. Hydrolysis of L-alanyl-L-histidine (EC 3.4.11.23), encoded by g.1142.peg.1119 or g.1142.peg.830 or g.1142.peg.903 or g.1142.peg.965 or g.1142.peg.874.
- L-alanyl-L-leucine + H2O <-> L-alanine + L-leucine in the cytoplasm. Hydrolysis of L-alanyl-L-leucine (EC 3.4.11.23), encoded by g.1142.peg.1119 or g.1142.peg.830 or g.1142.peg.903 or g.1142.peg.965 or g.1142.peg.874.
- L-alanyl-L-threonine + H2O <-> L-alanine + L-threonine in the cytoplasm. Hydrolysis of L-alanyl-L-threonine (EC 3.4.11.23), encoded by g.1142.peg.830 or g.1142.peg.1119 or g.1142.peg.903 or g.1142.peg.965 or g.1142.peg.874.
- H2O + L-methionyl-L-alanine <-> L-alanine + L-methionine in the cytoplasm. Hydrolysis of L-methionyl-L-alanine (EC 3.4.11.23), encoded by g.1142.peg.830 or g.1142.peg.1119 or g.1142.peg.903 or g.1142.peg.874 or g.1142.peg.965.
- Glycyl-L-methionine + H2O <-> Glycine + L-methionine in the cytoplasm. Hydrolysis of Glycyl-L-methionine (EC 3.4.11.23), encoded by g.1142.peg.830 or g.1142.peg.1119 or g.1142.peg.903 or g.1142.peg.965 or g.1142.peg.874.
- Glycyl-L-asparagine + H2O <-> L-asparagine + Glycine in the cytoplasm. Hydrolysis of Glycyl-L-asparagine (EC 3.4.11.23), encoded by g.1142.peg.830 or g.1142.peg.1119 or g.1142.peg.903 or g.1142.peg.874 or g.1142.peg.965.
- Glycyl-L-aspartate + H2O <-> L-aspartate + Glycine in the cytoplasm. Hydrolysis of Glycyl-L-aspartate (EC 3.4.11.23), encoded by g.1142.peg.1119 or g.1142.peg.830 or g.1142.peg.903 or g.1142.peg.965 or g.1142.peg.874.
- Glycyl-L-glutamine + H2O <-> L-glutamine + Glycine in the cytoplasm. Hydrolysis of Glycyl-L-glutamine (EC 3.4.11.23), encoded by g.1142.peg.830 or g.1142.peg.1119 or g.1142.peg.903 or g.1142.peg.965 or g.1142.peg.874.
- Glycyl-L-glutamate + H2O <-> L-glutamate + Glycine in the cytoplasm. Hydrolysis of Glycyl-L-glutamate (EC 3.4.11.23), encoded by g.1142.peg.1119 or g.1142.peg.830 or g.1142.peg.903 or g.1142.peg.965 or g.1142.peg.874.
- Glycylleucine + H2O <-> Glycine + L-leucine in the cytoplasm. Hydrolysis of Glycylleucine (EC 3.4.11.2), encoded by g.1142.peg.1119 or g.1142.peg.830 or g.1142.peg.903 or g.1142.peg.965 or g.1142.peg.874.
- Glycylphenylalanine + H2O <-> Glycine + L-phenylalanine in the cytoplasm. Hydrolysis of Glycylphenylalanine (EC 3.4.11.2), encoded by g.1142.peg.830 or g.1142.peg.1119 or g.1142.peg.903 or g.1142.peg.965 or g.1142.peg.874.
- Glycylproline + H2O <-> Glycine + L-proline in the cytoplasm. Hydrolysis of Prolylglycine (EC 3.4.13.18), encoded by g.1142.peg.1119 or g.1142.peg.830 or g.1142.peg.903 or g.1142.peg.874 or g.1142.peg.965.
- Glycyl-L-tyrosine + H2O <-> Glycine + L-tyrosine in the cytoplasm. Hydrolysis of Glycyl-L-tyrosine (EC 3.4.11.23), encoded by g.1142.peg.830 or g.1142.peg.1119 or g.1142.peg.903 or g.1142.peg.874 or g.1142.peg.965.
- Gly-Cys + H2O -> L-cysteine + Glycine in the cytoplasm. Gly-Cys aminopeptidase, encoded by g.1142.peg.830 or g.1142.peg.1119 or g.1142.peg.903 or g.1142.peg.965 or g.1142.peg.874.

Genes: g.1142.peg.830, g.1142.peg.1119, g.1142.peg.903, g.1142.peg.965, g.1142.peg.874

Subsystem: Peptide metabolism